A KEGG organism pathway
Organism: Shewanella sp. MTB7 (Prokaryotes > Bacteria > other Gammaproteobacteria > Shewanella)
Projected from a reference pathway through KEGG orthologs, so not all of it need apply to this organism.
Only part of this genome's gene assignments is listed here.

Reactions:
- Malonyl-CoA + Acyl-carrier protein => Malonyl-[acyl-carrier protein]. Malonyl-CoA + Acyl-carrier protein <=> CoA + Malonyl-[acyl-carrier protein] (R01626, EC 2.3.1.39). Catalysed by [acyl-carrier-protein] S-malonyltransferase: fabD (HWQ47_11205).
- Apo-[acyl-carrier protein] => Acyl-carrier protein. CoA + Apo-[acyl-carrier protein] <=> Adenosine 3',5'-bisphosphate + Acyl-carrier protein (R01625, EC 2.7.8.7). Catalysed by holo-[acyl-carrier protein] synthase: acpS (HWQ47_07510).

This pathway is Mycolic acid biosynthesis - Shewanella sp. MTB7.
KEGG pathway shem00074
Class: Metabolism > Lipid metabolism
